A KEGG organism pathway
Organism: Staphylococcus aureus subsp. aureus JH9 (MRSA/VISA) (Prokaryotes > Bacteria > Bacilli > Staphylococcus)
The steps and any description are KEGG's general ones. This genome's genes are matched to them by orthology.

Reaction sequence 1:
1. GTP => 2,5-Diamino-6-(5-phospho-D-ribosylamino)pyrimidin-4(3H)-one. GTP + 4 H2O <=> Formate + 2,5-Diamino-6-(5-phospho-D-ribosylamino)pyrimidin-4(3H)-one + 2 Orthophosphate (R00425, EC 3.5.4.25). Catalysed by 3,4-dihydroxy 2-butanone 4-phosphate synthase / GTP cyclohydrolase II: SaurJH9_1821.
2. 2,5-Diamino-6-(5-phospho-D-ribosylamino)pyrimidin-4(3H)-one => 5-Amino-6-(5'-phosphoribosylamino)uracil. 2,5-Diamino-6-(5-phospho-D-ribosylamino)pyrimidin-4(3H)-one + H2O <=> 5-Amino-6-(5'-phosphoribosylamino)uracil + Ammonia (R03459, EC 3.5.4.26). Catalysed by diaminohydroxyphosphoribosylaminopyrimidine deaminase / 5-amino-6-(5-phosphoribosylamino)uracil reductase: SaurJH9_1823.
3. 5-Amino-6-(5'-phosphoribosylamino)uracil => 5-Amino-6-(5'-phospho-D-ribitylamino)uracil. 5-Amino-6-(5'-phospho-D-ribitylamino)uracil + NADP+ <=> 5-Amino-6-(5'-phosphoribosylamino)uracil + NADPH + H+ (R03458, EC 1.1.1.193). Catalysed by diaminohydroxyphosphoribosylaminopyrimidine deaminase / 5-amino-6-(5-phosphoribosylamino)uracil reductase: SaurJH9_1823.
4. 5-Amino-6-(5'-phospho-D-ribitylamino)uracil => 5-Amino-6-(1-D-ribitylamino)uracil. 5-Amino-6-(5'-phospho-D-ribitylamino)uracil + H2O <=> 5-Amino-6-(1-D-ribitylamino)uracil + Orthophosphate (R07280, EC 3.1.3.104). Catalysed by 5-amino-6-(5-phospho-D-ribitylamino)uracil phosphatase: SaurJH9_0971.
5. New starting compound: D-Ribulose 5-phosphate => L-3,4-Dihydroxybutan-2-one 4-phosphate. D-Ribulose 5-phosphate <=> L-3,4-Dihydroxybutan-2-one 4-phosphate + Formate (R07281, EC 4.1.99.12). Catalysed by 3,4-dihydroxy 2-butanone 4-phosphate synthase / GTP cyclohydrolase II: SaurJH9_1821.
6. 5-Amino-6-(1-D-ribitylamino)uracil + L-3,4-Dihydroxybutan-2-one 4-phosphate => 6,7-Dimethyl-8-(D-ribityl)lumazine. 5-Amino-6-(1-D-ribitylamino)uracil + L-3,4-Dihydroxybutan-2-one 4-phosphate <=> 6,7-Dimethyl-8-(D-ribityl)lumazine + 2 H2O + Orthophosphate (R04457, EC 2.5.1.78). Catalysed by 6,7-dimethyl-8-ribityllumazine synthase: SaurJH9_1820.
7. 6,7-Dimethyl-8-(D-ribityl)lumazine => Riboflavin. 2 6,7-Dimethyl-8-(D-ribityl)lumazine <=> Riboflavin + 5-Amino-6-(1-D-ribitylamino)uracil (R00066, EC 2.5.1.9). Catalysed by riboflavin synthase: SaurJH9_1822.
8. Riboflavin => FMN. ATP + Riboflavin <=> ADP + FMN (R00549, EC 2.7.1.26). Catalysed by riboflavin kinase / FMN adenylyltransferase: SaurJH9_1332.
9. FMN => FAD. ATP + FMN <=> Diphosphate + FAD (R00161, EC 2.7.7.2). Catalysed by riboflavin kinase / FMN adenylyltransferase: SaurJH9_1332.

Reaction sequence 2:
1. Chorismate <=> Isochorismate (R01717, EC 5.4.4.2). Catalysed by menaquinone-specific isochorismate synthase: SaurJH9_1101.
2. Isochorismate => 2-Succinyl-5-enolpyruvyl-6-hydroxy-3-cyclohexene-1-carboxylate. Isochorismate + 2-Oxoglutarate <=> 2-Succinyl-5-enolpyruvyl-6-hydroxy-3-cyclohexene-1-carboxylate + CO2 (R08165, EC 2.2.1.9). Catalysed by 2-succinyl-5-enolpyruvyl-6-hydroxy-3-cyclohexene-1-carboxylate synthase: SaurJH9_1102.
3. 2-Succinyl-5-enolpyruvyl-6-hydroxy-3-cyclohexene-1-carboxylate => (1R,6R)-6-Hydroxy-2-succinylcyclohexa-2,4-diene-1-carboxylate. 2-Succinyl-5-enolpyruvyl-6-hydroxy-3-cyclohexene-1-carboxylate <=> (1R,6R)-6-Hydroxy-2-succinylcyclohexa-2,4-diene-1-carboxylate + Pyruvate (R08166, EC 4.2.99.20). Catalysed by 2-succinyl-6-hydroxy-2,4-cyclohexadiene-1-carboxylate synthase: SaurJH9_1103.
4. (1R,6R)-6-Hydroxy-2-succinylcyclohexa-2,4-diene-1-carboxylate => 2-Succinylbenzoate. 2-Succinylbenzoate + H2O <=> (1R,6R)-6-Hydroxy-2-succinylcyclohexa-2,4-diene-1-carboxylate (R04031, EC 4.2.1.113). Catalysed by o-succinylbenzoate synthase: SaurJH9_1846.
5. 2-Succinylbenzoate => 2-Succinylbenzoyl-CoA. ATP + 2-Succinylbenzoate + CoA <=> AMP + Diphosphate + 2-Succinylbenzoyl-CoA (R04030, EC 6.2.1.26). Catalysed by o-succinylbenzoate---CoA ligase: SaurJH9_1847.
6. 2-Succinylbenzoyl-CoA => 1,4-Dihydroxy-2-naphthoyl-CoA. 2-Succinylbenzoyl-CoA <=> 1,4-Dihydroxy-2-naphthoyl-CoA + H2O (R07263, EC 4.1.3.36). Catalysed by naphthoate synthase: SaurJH9_1104.
7. 1,4-Dihydroxy-2-naphthoyl-CoA => 1,4-Dihydroxy-2-naphthoate. 1,4-Dihydroxy-2-naphthoyl-CoA + H2O <=> 1,4-Dihydroxy-2-naphthoate + CoA (R07262, EC 3.1.2.28). Catalysed by 1,4-dihydroxy-2-naphthoyl-CoA hydrolase: SaurJH9_0944.
8. 1,4-Dihydroxy-2-naphthoate + all-trans-Polyprenyl diphosphate => Demethylmenaquinol. all-trans-Polyprenyl diphosphate + 1,4-Dihydroxy-2-naphthoate <=> Demethylmenaquinol + Diphosphate + CO2 (R10757, EC 2.5.1.74). Catalysed by 1,4-dihydroxy-2-naphthoate polyprenyltransferase: SaurJH9_1100.
9. Demethylmenaquinol => Menaquinol. Demethylmenaquinol + S-Adenosyl-L-methionine <=> Menaquinol + S-Adenosyl-L-homocysteine (R09736, EC 2.1.1.163). Catalysed by demethylmenaquinone methyltransferase / 2-methoxy-6-polyprenyl-1,4-benzoquinol methylase: SaurJH9_1528.

Reaction sequence 3:
1. L-Glutamyl-tRNA(Glu) => (S)-4-Amino-5-oxopentanoate. L-Glutamyl-tRNA(Glu) + NADPH + H+ <=> (S)-4-Amino-5-oxopentanoate + tRNA(Glu) + NADP+ (R04109, EC 1.2.1.70). Catalysed by glutamyl-tRNA reductase: SaurJH9_1730.
2. (S)-4-Amino-5-oxopentanoate => 5-Aminolevulinate. 5-Aminolevulinate <=> (S)-4-Amino-5-oxopentanoate (R02272, EC 5.4.3.8). Catalysed by glutamate-1-semialdehyde 2,1-aminomutase: SaurJH9_1725, SaurJH9_1918.
3. 5-Aminolevulinate => Porphobilinogen. 2 5-Aminolevulinate <=> Porphobilinogen + 2 H2O (R00036, EC 4.2.1.24). Catalysed by porphobilinogen synthase: SaurJH9_1726.
4. Porphobilinogen => Hydroxymethylbilane. 4 Porphobilinogen + H2O <=> Hydroxymethylbilane + 4 Ammonia (R00084, EC 2.5.1.61). Catalysed by hydroxymethylbilane synthase: SaurJH9_1728.
5. Hydroxymethylbilane => Uroporphyrinogen III. Hydroxymethylbilane <=> Uroporphyrinogen III + H2O (R03165, EC 4.2.1.75). Catalysed by uroporphyrinogen-III synthase: SaurJH9_1727.
6. Uroporphyrinogen III => Coproporphyrinogen III. Uroporphyrinogen III <=> Coproporphyrinogen III + 4 CO2 (R03197, EC 4.1.1.37). Catalysed by uroporphyrinogen decarboxylase: SaurJH9_1887.
7. Coproporphyrinogen III => Coproporphyrin III. Coproporphyrinogen III + 3 Oxygen <=> Coproporphyrin III + 3 Hydrogen peroxide (R04178, EC 1.3.3.15). Catalysed by protoporphyrinogen/coproporphyrinogen III oxidase: SaurJH9_1885.
8. Coproporphyrin III => Fe-coproporphyrin III. Fe-coproporphyrin III + 2 H+ <=> Coproporphyrin III + Fe2+ (R11329, EC 4.99.1.9). Catalysed by protoporphyrin/coproporphyrin ferrochelatase: SaurJH9_1886.
9. Fe-coproporphyrin III => Heme. Fe-coproporphyrin III + 2 Hydrogen peroxide <=> Heme + 2 CO2 + 4 H2O (R11522, EC 1.3.98.5). Catalysed by hydrogen peroxide-dependent heme synthase: SaurJH9_0610.

Reaction sequence 4 (genes listed for only part of it):
1. GTP => Formamidopyrimidine nucleoside triphosphate. GTP + H2O <=> Formamidopyrimidine nucleoside triphosphate (R00428, EC 3.5.4.16). Catalysed by GTP cyclohydrolase IB: SaurJH9_0589.
2. Formamidopyrimidine nucleoside triphosphate => 2,5-Diaminopyrimidine nucleoside triphosphate. Formamidopyrimidine nucleoside triphosphate + H2O <=> 2,5-Diaminopyrimidine nucleoside triphosphate + Formate (R05046, EC 3.5.4.16). Catalysed by GTP cyclohydrolase IB: SaurJH9_0589.
3. 2,5-Diaminopyrimidine nucleoside triphosphate <=> 2,5-Diamino-6-(5'-triphosphoryl-3',4'-trihydroxy-2'-oxopentyl)-amino-4-oxopyrimidine (R05048, EC 3.5.4.16). Catalysed by GTP cyclohydrolase IB: SaurJH9_0589.
4. 2,5-Diamino-6-(5'-triphosphoryl-3',4'-trihydroxy-2'-oxopentyl)-amino-4-oxopyrimidine => 7,8-Dihydroneopterin 3'-triphosphate. 7,8-Dihydroneopterin 3'-triphosphate + H2O <=> 2,5-Diamino-6-(5'-triphosphoryl-3',4'-trihydroxy-2'-oxopentyl)-amino-4-oxopyrimidine (R04639, EC 3.5.4.16). Catalysed by GTP cyclohydrolase IB: SaurJH9_0589.
5. 7,8-Dihydroneopterin 3'-triphosphate => Dihydroneopterin phosphate. Reaction R04638. No gene is listed for this step.
6. Dihydroneopterin phosphate => 7,8-Dihydroneopterin. Reaction R04621. No gene is listed for this step.
  Alternative to steps 5-6: 7,8-Dihydroneopterin 3'-triphosphate => 7,8-Dihydroneopterin. 7,8-Dihydroneopterin 3'-triphosphate + 3 H2O <=> 7,8-Dihydroneopterin + 3 Orthophosphate (R04620, EC 3.1.3.1). Catalysed by alkaline phosphatase: SaurJH9_2650.
7. 7,8-Dihydroneopterin => 6-(Hydroxymethyl)-7,8-dihydropterin. 7,8-Dihydroneopterin <=> Glycolaldehyde + 6-(Hydroxymethyl)-7,8-dihydropterin (R03504, EC 4.1.2.25). Catalysed by 7,8-dihydroneopterin aldolase/epimerase/oxygenase: SaurJH9_0537.
8. 6-(Hydroxymethyl)-7,8-dihydropterin => 6-Hydroxymethyl-7,8-dihydropterin diphosphate. ATP + 6-(Hydroxymethyl)-7,8-dihydropterin <=> AMP + 6-Hydroxymethyl-7,8-dihydropterin diphosphate (R03503, EC 2.7.6.3). Catalysed by 2-amino-4-hydroxy-6-hydroxymethyldihydropteridine diphosphokinase: SaurJH9_0538.
9. From the product of step 7: 6-(Hydroxymethyl)-7,8-dihydropterin => Dihydropteroate. 6-(Hydroxymethyl)-7,8-dihydropterin + 4-Aminobenzoate <=> Dihydropteroate + H2O (R03066, EC 2.5.1.15). Catalysed by dihydropteroate synthase: SaurJH9_0536.
10. From the product of step 8: 6-Hydroxymethyl-7,8-dihydropterin diphosphate => Dihydropteroate. 6-Hydroxymethyl-7,8-dihydropterin diphosphate + 4-Aminobenzoate <=> Diphosphate + Dihydropteroate (R03067, EC 2.5.1.15). Catalysed by dihydropteroate synthase: SaurJH9_0536.
11. Dihydropteroate => Dihydrofolate. ATP + Dihydropteroate + L-Glutamate <=> ADP + Orthophosphate + Dihydrofolate (R02237, EC 6.3.2.12, 6.3.2.17). Catalysed by dihydrofolate synthase / folylpolyglutamate synthase: SaurJH9_1720.
12. Dihydrofolate <=> Tetrahydrofolate. Tetrahydrofolate + NAD+ <=> Dihydrofolate + NADH + H+ (R00936, EC 1.5.1.3). Catalysed by dihydrofolate reductase: SaurJH9_1486. Alternatively: Tetrahydrofolate + NADP+ <=> Dihydrofolate + NADPH + H+ (R00939, EC 1.5.1.3). Catalysed by dihydrofolate reductase: SaurJH9_1486.

Reaction sequence 5:
1. UMP <=> UDP. ATP + UMP <=> ADP + UDP (R00158, EC 2.7.4.22). Catalysed by uridylate kinase: SaurJH9_1318.
2. UDP <=> UTP. ATP + UDP <=> ADP + UTP (R00156, EC 2.7.4.6). Catalysed by nucleoside-diphosphate kinase: SaurJH9_1526.
3. UTP => CTP. ATP + UTP + Ammonia <=> ADP + Orthophosphate + CTP (R00571, EC 6.3.4.2). Catalysed by CTP synthase: SaurJH9_2163. Alternatively: ATP + UTP + L-Glutamine + H2O <=> ADP + Orthophosphate + CTP + L-Glutamate (R00573, EC 6.3.4.2). Catalysed by CTP synthase: SaurJH9_2163.
4. CTP <=> CDP. ATP + CDP <=> ADP + CTP (R00570, EC 2.7.4.6). Catalysed by nucleoside-diphosphate kinase: SaurJH9_1526.

Reaction sequence 6:
1. L-Valine <=> 3-Methyl-2-oxobutanoic acid. L-Valine + 2-Oxoglutarate <=> 3-Methyl-2-oxobutanoic acid + L-Glutamate (R01214, EC 2.6.1.42). Catalysed by branched-chain amino acid aminotransferase: SaurJH9_0577.
2. 3-Methyl-2-oxobutanoic acid => 2-Dehydropantoate. 5,10-Methylenetetrahydrofolate + 3-Methyl-2-oxobutanoic acid + H2O <=> Tetrahydrofolate + 2-Dehydropantoate (R01226, EC 2.1.2.11). Catalysed by 3-methyl-2-oxobutanoate hydroxymethyltransferase: SaurJH9_2621.
3. 2-Dehydropantoate => (R)-Pantoate. (R)-Pantoate + NADP+ <=> 2-Dehydropantoate + NADPH + H+ (R02472, EC 1.1.1.169). Catalysed by 2-dehydropantoate 2-reductase: SaurJH9_2470, SaurJH9_2622.
4. New starting compound: L-Aspartate => beta-Alanine. L-Aspartate <=> beta-Alanine + CO2 (R00489, EC 4.1.1.11). Catalysed by aspartate 1-decarboxylase: SaurJH9_2619.
5. (R)-Pantoate + beta-Alanine => Pantothenate. ATP + (R)-Pantoate + beta-Alanine <=> AMP + Diphosphate + Pantothenate (R02473, EC 6.3.2.1). Catalysed by pantoate--beta-alanine ligase: SaurJH9_2620.

Reaction sequence 7:
1. Pantothenate => D-4'-Phosphopantothenate. ATP + Pantothenate <=> ADP + D-4'-Phosphopantothenate (R03018, EC 2.7.1.33). Catalysed by type II pantothenate kinase: SaurJH9_2166.
2. D-4'-Phosphopantothenate => (R)-4'-Phosphopantothenoyl-L-cysteine. CTP + D-4'-Phosphopantothenate + L-Cysteine <=> CMP + Diphosphate + (R)-4'-Phosphopantothenoyl-L-cysteine (R04231, EC 6.3.2.5). Catalysed by phosphopantothenoylcysteine decarboxylase / phosphopantothenate---cysteine ligase: SaurJH9_1270.
3. (R)-4'-Phosphopantothenoyl-L-cysteine => Pantetheine 4'-phosphate. (R)-4'-Phosphopantothenoyl-L-cysteine <=> Pantetheine 4'-phosphate + CO2 (R03269, EC 4.1.1.36). Catalysed by phosphopantothenoylcysteine decarboxylase / phosphopantothenate---cysteine ligase: SaurJH9_1270.
4. Pantetheine 4'-phosphate => Dephospho-CoA. ATP + Pantetheine 4'-phosphate <=> Diphosphate + Dephospho-CoA (R03035, EC 2.7.7.3). Catalysed by pantetheine-phosphate adenylyltransferase: SaurJH9_1184.
5. Dephospho-CoA => CoA. ATP + Dephospho-CoA <=> ADP + CoA (R00130, EC 2.7.1.24). Catalysed by dephospho-CoA kinase: SaurJH9_1745.

Reaction sequence 8:
1. Pimeloyl-[acyl-carrier protein] => 8-Amino-7-oxononanoate. Pimeloyl-[acyl-carrier protein] + L-Alanine <=> 8-Amino-7-oxononanoate + Acyl-carrier protein + CO2 (R10124, EC 2.3.1.47). Catalysed by 8-amino-7-oxononanoate synthase: SaurJH9_2450.
2. New starting compound: Pimeloyl-CoA => 8-Amino-7-oxononanoate. Pimeloyl-CoA + L-Alanine <=> 8-Amino-7-oxononanoate + CoA + CO2 (R03210, EC 2.3.1.47). Catalysed by 8-amino-7-oxononanoate synthase: SaurJH9_2450.
3. 8-Amino-7-oxononanoate => 7,8-Diaminononanoate. S-Adenosyl-L-methionine + 8-Amino-7-oxononanoate <=> S-Adenosyl-4-methylthio-2-oxobutanoate + 7,8-Diaminononanoate (R03231, EC 2.6.1.62). Catalysed by adenosylmethionine---8-amino-7-oxononanoate aminotransferase: SaurJH9_2452.
4. 7,8-Diaminononanoate => Dethiobiotin. ATP + 7,8-Diaminononanoate + CO2 <=> ADP + Orthophosphate + Dethiobiotin (R03182, EC 6.3.3.3). Catalysed by dethiobiotin synthetase: SaurJH9_2453.
5. Dethiobiotin => Biotin. Dethiobiotin + Sulfur donor + 2 S-Adenosyl-L-methionine + 2 e- + 2 H+ <=> Biotin + 2 L-Methionine + 2 5'-Deoxyadenosine (R01078, EC 2.8.1.6). Catalysed by biotin synthase: SaurJH9_2451.

Reaction sequence 9:
1. GTP => (8S)-3',8-Cyclo-7,8-dihydroguanosine 5'-triphosphate. GTP + S-Adenosyl-L-methionine + Reduced acceptor <=> (8S)-3',8-Cyclo-7,8-dihydroguanosine 5'-triphosphate + 5'-Deoxyadenosine + L-Methionine + Acceptor (R09394, EC 4.1.99.22). Catalysed by GTP 3',8-cyclase: SaurJH9_2293.
2. (8S)-3',8-Cyclo-7,8-dihydroguanosine 5'-triphosphate => Precursor Z. (8S)-3',8-Cyclo-7,8-dihydroguanosine 5'-triphosphate + H2O <=> Precursor Z + Diphosphate (R11372, EC 4.6.1.17). Catalysed by cyclic pyranopterin monophosphate synthase: SaurJH9_2299.
3. Precursor Z => Molybdopterin. Precursor Z + 2 Thiocarboxy-[sulfur-carrier protein] <=> Molybdopterin + 2 Sulfur-carrier protein (R09395, EC 2.8.1.12). Catalysed by molybdopterin synthase catalytic subunit: SaurJH9_2296.
4. Molybdopterin => Adenylated molybdopterin. ATP + Molybdopterin <=> Diphosphate + Adenylated molybdopterin (R09726, EC 2.7.7.75). Catalysed by molybdopterin adenylyltransferase: SaurJH9_2300.
5. Adenylated molybdopterin => Molybdoenzyme molybdenum cofactor. Adenylated molybdopterin + Molybdate <=> Molybdoenzyme molybdenum cofactor + AMP + H2O (R09735, EC 2.10.1.1). Catalysed by molybdopterin molybdotransferase: SaurJH9_2298.

Reaction sequence 10:
1. IMP => N6-(1,2-Dicarboxyethyl)-AMP. GTP + IMP + L-Aspartate <=> GDP + Orthophosphate + N6-(1,2-Dicarboxyethyl)-AMP (R01135, EC 6.3.4.4). Catalysed by adenylosuccinate synthase: SaurJH9_0017.
2. N6-(1,2-Dicarboxyethyl)-AMP => AMP. N6-(1,2-Dicarboxyethyl)-AMP <=> Fumarate + AMP (R01083, EC 4.3.2.2). Catalysed by adenylosuccinate lyase: SaurJH9_1963.
3. AMP => ADP. ATP + AMP <=> 2 ADP (R00127, EC 2.7.4.3). Catalysed by adenylate kinase: SaurJH9_2256.
4. ADP => ATP. ATP + NDP <=> ADP + Nucleoside triphosphate (R00331, EC 2.7.4.6). Catalysed by nucleoside-diphosphate kinase: SaurJH9_1526.

Reaction sequence 11:
1. Tetrahydrofolate => 5,10-Methylenetetrahydrofolate. 5,10-Methylenetetrahydrofolate + Glycine + H2O <=> Tetrahydrofolate + L-Serine (R00945, EC 2.1.2.1). Catalysed by glycine hydroxymethyltransferase: SaurJH9_2149.
2. 5,10-Methylenetetrahydrofolate <=> 5,10-Methenyltetrahydrofolate. 5,10-Methylenetetrahydrofolate + NADP+ <=> 5,10-Methenyltetrahydrofolate + NADPH (R01220, EC 1.5.1.5). Catalysed by methylenetetrahydrofolate dehydrogenase (NADP+) / methenyltetrahydrofolate cyclohydrolase: SaurJH9_1123.
3. 5,10-Methenyltetrahydrofolate <=> 10-Formyltetrahydrofolate. 5,10-Methenyltetrahydrofolate + H2O <=> 10-Formyltetrahydrofolate + H+ (R01655, EC 3.5.4.9). Catalysed by methylenetetrahydrofolate dehydrogenase (NADP+) / methenyltetrahydrofolate cyclohydrolase: SaurJH9_1123.
4. 10-Formyltetrahydrofolate => Tetrahydrofolate. Tetrahydrofolate + Formate + ATP <=> ADP + Orthophosphate + 10-Formyltetrahydrofolate (R00943, EC 6.3.4.3). Catalysed by formate--tetrahydrofolate ligase: SaurJH9_1787.

Reaction sequence 12:
1. Octanoyl-[acp] => [Glycine cleavage system H]-N6-octanoyl-L-lysine. Octanoyl-[acp] + Glycine cleavage system H <=> [Glycine cleavage system H]-N6-octanoyl-L-lysine + Acyl-carrier protein (R12428, EC 2.3.1.181). Catalysed by lipoyl(octanoyl) transferase: SaurJH9_1591.
2. [Glycine cleavage system H]-N6-octanoyl-L-lysine => Dihydrolipoylprotein. [Glycine cleavage system H]-N6-octanoyl-L-lysine + [Fe-S] cluster scaffold protein carrying a [4Fe-4S]2+ cluster + 2 S-Adenosyl-L-methionine + 2 Reduced [2Fe-2S] ferredoxin + 8 H+ <=> Dihydrolipoylprotein + [Fe-S] cluster scaffold protein + 2 Hydrogen sulfide + 4 Fe2+ + 2 L-Methionine + 2 5'-Deoxyadenosine + 2 Oxidized [2Fe-2S] ferredoxin (R12424, EC 2.8.1.8). Catalysed by lipoyl synthase: SaurJH9_0923.
3. Dihydrolipoylprotein => Enzyme N6-(dihydrolipoyl)lysine. Dihydrolipoylprotein + Lipoyl-carrier protein E2 <=> Glycine cleavage system H + Enzyme N6-(dihydrolipoyl)lysine (R12432, EC 2.3.1.204). Catalysed by lipoyl-[GcvH]:protein N-lipoyltransferase: SaurJH9_0612.

Reaction sequence 13 (genes listed for only part of it):
1. L-Glutamate => L-Glutamyl-tRNA(Glu). tRNA(Glu) + L-Glutamate + ATP <=> L-Glutamyl-tRNA(Glu) + Diphosphate + AMP (R05578, EC 6.1.1.24). Catalysed by nondiscriminating glutamyl-tRNA synthetase: SaurJH9_0550.
2. L-Glutamyl-tRNA(Glu) => (S)-4-Amino-5-oxopentanoate. Reaction R04109 (SaurJH9_1730), as in step 1 of reaction sequence 3.
3. (S)-4-Amino-5-oxopentanoate => 5-Aminolevulinate. Reaction R02272 (SaurJH9_1725, SaurJH9_1918), as in step 2 of reaction sequence 3.
4. 5-Aminolevulinate => Porphobilinogen. Reaction R00036 (SaurJH9_1726), as in step 3 of reaction sequence 3.
5. Porphobilinogen => Hydroxymethylbilane. Reaction R00084 (SaurJH9_1728), as in step 4 of reaction sequence 3.
6. Hydroxymethylbilane => Uroporphyrinogen III. Reaction R03165 (SaurJH9_1727), as in step 5 of reaction sequence 3.
7. Uroporphyrinogen III => Coproporphyrinogen III. Reaction R03197 (SaurJH9_1887), as in step 6 of reaction sequence 3.
8. Coproporphyrinogen III => Protoporphyrinogen IX. Reaction R03220 or R06895. No gene is listed for this step.
9. Protoporphyrinogen IX => Protoporphyrin. Protoporphyrinogen IX + 3 Oxygen <=> Protoporphyrin + 3 Hydrogen peroxide (R03222, EC 1.3.3.4). Catalysed by protoporphyrinogen/coproporphyrinogen III oxidase: SaurJH9_1885.
10. Protoporphyrin => Heme. Protoporphyrin + Fe2+ <=> Heme + 2 H+ (R00310, EC 4.98.1.1). Catalysed by protoporphyrin/coproporphyrin ferrochelatase: SaurJH9_1886.

Reaction sequence 14 (genes listed for only part of it):
1. Malonyl-[acyl-carrier protein] => Malonyl-[acp] methyl ester. Reaction R09543. No gene is listed for this step.
2. Malonyl-[acp] methyl ester => 3-Ketoglutaryl-[acp] methyl ester. Malonyl-[acp] methyl ester + Malonyl-[acyl-carrier protein] <=> 3-Ketoglutaryl-[acp] methyl ester + CO2 + Acyl-carrier protein (R10115, EC 2.3.1.179). Catalysed by 3-oxoacyl-[acyl-carrier-protein] synthase II: SaurJH9_0983.
3. 3-Ketoglutaryl-[acp] methyl ester => 3-Hydroxyglutaryl-[acp] methyl ester. 3-Ketoglutaryl-[acp] methyl ester + NADPH + H+ <=> 3-Hydroxyglutaryl-[acp] methyl ester + NADP+ (R10116, EC 1.1.1.100). Catalysed by 3-oxoacyl-[acyl-carrier protein] reductase: SaurJH9_1290, SaurJH9_1340.
4. 3-Hydroxyglutaryl-[acp] methyl ester => Enoylglutaryl-[acp] methyl ester. 3-Hydroxyglutaryl-[acp] methyl ester <=> Enoylglutaryl-[acp] methyl ester + H2O (R10117, EC 4.2.1.59). Catalysed by 3-hydroxyacyl-[acyl-carrier-protein] dehydratase: SaurJH9_2135.
5. Enoylglutaryl-[acp] methyl ester => Glutaryl-[acp] methyl ester. Enoylglutaryl-[acp] methyl ester + NADPH + H+ <=> Glutaryl-[acp] methyl ester + NADP+ (R10118, EC 1.3.1.10). Catalysed by enoyl-[acyl-carrier protein] reductase I: SaurJH9_1009.
6. Glutaryl-[acp] methyl ester => 3-Ketopimeloyl-[acp] methyl ester. Glutaryl-[acp] methyl ester + Malonyl-[acyl-carrier protein] <=> 3-Ketopimeloyl-[acp] methyl ester + CO2 + Acyl-carrier protein (R10119, EC 2.3.1.179). Catalysed by 3-oxoacyl-[acyl-carrier-protein] synthase II: SaurJH9_0983.
7. 3-Ketopimeloyl-[acp] methyl ester => 3-Hydroxypimeloyl-[acp] methyl ester. 3-Ketopimeloyl-[acp] methyl ester + NADPH + H+ <=> 3-Hydroxypimeloyl-[acp] methyl ester + NADP+ (R10120, EC 1.1.1.100). Catalysed by 3-oxoacyl-[acyl-carrier protein] reductase: SaurJH9_1290, SaurJH9_1340.
8. 3-Hydroxypimeloyl-[acp] methyl ester => Enoylpimeloyl-[acp] methyl ester. 3-Hydroxypimeloyl-[acp] methyl ester <=> Enoylpimeloyl-[acp] methyl ester + H2O (R10121, EC 4.2.1.59). Catalysed by 3-hydroxyacyl-[acyl-carrier-protein] dehydratase: SaurJH9_2135.
9. Enoylpimeloyl-[acp] methyl ester => Pimeloyl-[acyl-carrier protein] methyl ester. Enoylpimeloyl-[acp] methyl ester + NADPH + H+ <=> Pimeloyl-[acyl-carrier protein] methyl ester + NADP+ (R10122, EC 1.3.1.10). Catalysed by enoyl-[acyl-carrier protein] reductase I: SaurJH9_1009.
10. Pimeloyl-[acyl-carrier protein] methyl ester => Pimeloyl-[acyl-carrier protein]. Reaction R09725. No gene is listed for this step.

Reaction sequence 15 (genes listed for only part of it):
1. L-Glutamyl-tRNA(Glu) => (S)-4-Amino-5-oxopentanoate. Reaction R04109 (SaurJH9_1730), as in step 1 of reaction sequence 3.
2. (S)-4-Amino-5-oxopentanoate => 5-Aminolevulinate. Reaction R02272 (SaurJH9_1725, SaurJH9_1918), as in step 2 of reaction sequence 3.
3. 5-Aminolevulinate => Porphobilinogen. Reaction R00036 (SaurJH9_1726), as in step 3 of reaction sequence 3.
4. Porphobilinogen => Hydroxymethylbilane. Reaction R00084 (SaurJH9_1728), as in step 4 of reaction sequence 3.
5. Hydroxymethylbilane => Uroporphyrinogen III. Reaction R03165 (SaurJH9_1727), as in step 5 of reaction sequence 3.
6. Uroporphyrinogen III => Precorrin 2. 2 S-Adenosyl-L-methionine + Uroporphyrinogen III <=> 2 S-Adenosyl-L-homocysteine + Precorrin 2 (R03194, EC 2.1.1.107). Catalysed by uroporphyrin-III C-methyltransferase: SaurJH9_2422.
7. Precorrin 2 => Sirohydrochlorin. Precorrin 2 + NAD+ <=> Sirohydrochlorin + NADH + H+ (R03947, EC 1.3.1.76). Catalysed by precorrin-2 dehydrogenase: SaurJH9_2642.
8. Sirohydrochlorin => Siroheme. Reaction R02864. No gene is listed for this step.

Reaction sequence 16:
1. L-Glutamine => Carbamoyl phosphate. 2 ATP + L-Glutamine + HCO3- + H2O <=> 2 ADP + Orthophosphate + L-Glutamate + Carbamoyl phosphate (R00575, EC 6.3.5.5). Catalysed by carbamoyl-phosphate synthase large subunit: SaurJH9_1262; carbamoyl-phosphate synthase small subunit: SaurJH9_1261.
2. Carbamoyl phosphate => N-Carbamoyl-L-aspartate. Carbamoyl phosphate + L-Aspartate <=> Orthophosphate + N-Carbamoyl-L-aspartate (R01397, EC 2.1.3.2). Catalysed by aspartate carbamoyltransferase catalytic subunit: SaurJH9_1259.
3. N-Carbamoyl-L-aspartate => (S)-Dihydroorotate. (S)-Dihydroorotate + H2O <=> N-Carbamoyl-L-aspartate (R01993, EC 3.5.2.3). Catalysed by dihydroorotase: SaurJH9_1260.
4. (S)-Dihydroorotate => Orotate. (S)-Dihydroorotate + Fumarate <=> Orotate + Succinate (R01867, EC 1.3.98.1). Catalysed by dihydroorotate dehydrogenase (fumarate): SaurJH9_2611.
5. Orotate + 5-Phospho-alpha-D-ribose 1-diphosphate => Orotidine 5'-phosphate. Orotidine 5'-phosphate + Diphosphate <=> Orotate + 5-Phospho-alpha-D-ribose 1-diphosphate (R01870, EC 2.4.2.10). Catalysed by orotate phosphoribosyltransferase: SaurJH9_1264.
6. Orotidine 5'-phosphate => UMP. Orotidine 5'-phosphate <=> UMP + CO2 (R00965, EC 4.1.1.23). Catalysed by orotidine-5'-phosphate decarboxylase: SaurJH9_1263.

Further reactions:
  Adenylyl-[sulfur-carrier protein] => Thiocarboxy-[sulfur-carrier protein]. [Enzyme]-S-sulfanylcysteine + Adenylyl-[sulfur-carrier protein] + Reduced acceptor <=> AMP + Thiocarboxy-[sulfur-carrier protein] + [Enzyme]-cysteine + Acceptor (R07461, EC 2.8.1.4). Catalysed by tRNA uracil 4-sulfurtransferase: SaurJH9_1771.
  4-Amino-2-methyl-5-(phosphooxymethyl)pyrimidine => 4-Amino-5-hydroxymethyl-2-methylpyrimidine diphosphate. ATP + 4-Amino-2-methyl-5-(phosphooxymethyl)pyrimidine <=> ADP + 4-Amino-5-hydroxymethyl-2-methylpyrimidine diphosphate (R04509, EC 2.7.4.7). Catalysed by hydroxymethylpyrimidine/phosphomethylpyrimidine kinase: SaurJH9_2130.
  4-Amino-5-hydroxymethyl-2-methylpyrimidine diphosphate + 2-(2-Carboxy-4-methylthiazol-5-yl)ethyl phosphate => Thiamin monophosphate. 4-Amino-5-hydroxymethyl-2-methylpyrimidine diphosphate + 2-(2-Carboxy-4-methylthiazol-5-yl)ethyl phosphate <=> Thiamin monophosphate + Diphosphate + CO2 (R10712, EC 2.5.1.3). Catalysed by thiamine-phosphate pyrophosphorylase: SaurJH9_2128.
  2-Methoxy-6-all-trans-polyprenyl-1,4-benzoquinol => 5-Methoxy-2-methyl-3-(all-trans-polyprenyl)benzene-1,4-diol. S-Adenosyl-L-methionine + 2-Methoxy-6-all-trans-polyprenyl-1,4-benzoquinol <=> S-Adenosyl-L-homocysteine + 5-Methoxy-2-methyl-3-(all-trans-polyprenyl)benzene-1,4-diol (R09737, EC 2.1.1.201). Catalysed by demethylmenaquinone methyltransferase / 2-methoxy-6-polyprenyl-1,4-benzoquinol methylase: SaurJH9_1528.
  Nicotinate D-ribonucleotide => Deamino-NAD+. ATP + Nicotinate D-ribonucleotide <=> Diphosphate + Deamino-NAD+ (R03005, EC 2.7.7.18). Catalysed by nicotinate-nucleotide adenylyltransferase: SaurJH9_1651.
  Deamino-NAD+ => NAD+. ATP + Deamino-NAD+ + Ammonia <=> AMP + Diphosphate + NAD+ (R00189, EC 6.3.1.5). Catalysed by NAD+ synthase: SaurJH9_1968.
  D-Fructose 6-phosphate => D-Mannose 6-phosphate. D-Mannose 6-phosphate <=> D-Fructose 6-phosphate (R00772, EC 5.3.1.8). Catalysed by mannose-6-phosphate isomerase: SaurJH9_2179, SaurJH9_2666.
  D-Glucose 1-phosphate => UDP-glucose. UTP + D-Glucose 1-phosphate <=> Diphosphate + UDP-glucose (R00289, EC 2.7.7.9). Catalysed by UTP--glucose-1-phosphate uridylyltransferase: SaurJH9_2524.
  Thiamin monophosphate => Thiamine. Thiamin monophosphate + H2O <=> Thiamine + Orthophosphate (R02135, EC 3.1.3.1). Catalysed by alkaline phosphatase: SaurJH9_2650.
  Thiamine => Thiamin diphosphate. ATP + Thiamine <=> AMP + Thiamin diphosphate (R00619, EC 2.7.6.2). Catalysed by thiamine pyrophosphokinase: SaurJH9_1282.
  Pimelate => Pimeloyl-CoA. ATP + Pimelate + CoA <=> AMP + Diphosphate + Pimeloyl-CoA (R03209, EC 6.2.1.14). Catalysed by 6-carboxyhexanoate--CoA ligase: SaurJH9_2449.
  3-Aminopropanal => beta-Alanine. 3-Aminopropanal + NAD+ + H2O <=> beta-Alanine + NADH + H+ (R00904, EC 1.2.1.3). Catalysed by aldehyde dehydrogenase (NAD+): SaurJH9_0153, SaurJH9_2158.
  8-Amino-7-(carboxyamino)nonanoate => Dethiobiotin. 8-Amino-7-(carboxyamino)nonanoate + ATP <=> Dethiobiotin + ADP + Orthophosphate (R12934, EC 6.3.3.3). Catalysed by dethiobiotin synthetase: SaurJH9_2453.
  [Lipoyl-carrier protein E2]-N6-octanoyl-L-lysine => Enzyme N6-(dihydrolipoyl)lysine. [Lipoyl-carrier protein E2]-N6-octanoyl-L-lysine + [Fe-S] cluster scaffold protein carrying a [4Fe-4S]2+ cluster + 2 S-Adenosyl-L-methionine + 2 Reduced [2Fe-2S] ferredoxin + 8 H+ <=> Enzyme N6-(dihydrolipoyl)lysine + [Fe-S] cluster scaffold protein + 2 Hydrogen sulfide + 4 Fe2+ + 2 L-Methionine + 2 5'-Deoxyadenosine + 2 Oxidized [2Fe-2S] ferredoxin (R12423, EC 2.8.1.8). Catalysed by lipoyl synthase: SaurJH9_0923.
  D-Ribose 5-phosphate + D-Glyceraldehyde 3-phosphate + L-Glutamine => Pyridoxal phosphate. D-Ribose 5-phosphate + D-Glyceraldehyde 3-phosphate + L-Glutamine <=> Pyridoxal phosphate + L-Glutamate + 3 H2O + Orthophosphate (R10089, EC 4.3.3.6). Catalysed by pyridoxal 5'-phosphate synthase pdxS subunit: SaurJH9_0541; pyridoxal 5'-phosphate synthase pdxT subunit: SaurJH9_0542.
  Chorismate => 4-Amino-4-deoxychorismate. Chorismate + L-Glutamine <=> 4-Amino-4-deoxychorismate + L-Glutamate (R01716, EC 2.6.1.85). Catalysed by para-aminobenzoate synthetase component II: SaurJH9_0737; para-aminobenzoate synthetase component I: SaurJH9_0738.
  4-Amino-4-deoxychorismate => 4-Aminobenzoate. 4-Amino-4-deoxychorismate <=> 4-Aminobenzoate + Pyruvate (R05553, EC 4.1.3.38). Catalysed by 4-amino-4-deoxychorismate lyase: SaurJH9_0739.
  Heme => Heme O. Heme + H2O + trans,trans-Farnesyl diphosphate <=> Heme O + Diphosphate (R07411, EC 2.5.1.141). Catalysed by heme o synthase: SaurJH9_1176.
  Heme O => Heme A. Heme O + H2O + 2 Acceptor <=> Heme A + 2 Reduced acceptor (R07412, EC 1.17.99.9). Catalysed by heme a synthase: SaurJH9_1175.
  GTP => 7,8-Dihydroneopterin 3'-triphosphate. GTP + H2O <=> 7,8-Dihydroneopterin 3'-triphosphate + Formate (R00424, EC 3.5.4.16). Catalysed by GTP cyclohydrolase IB: SaurJH9_0589.
  7,8-Dihydroneopterin 3'-triphosphate => 6-Pyruvoyltetrahydropterin. 7,8-Dihydroneopterin 3'-triphosphate <=> 6-Pyruvoyltetrahydropterin + Triphosphate (R04286, EC 4.2.3.12). Catalysed by 6-pyruvoyltetrahydropterin/6-carboxytetrahydropterin synthase: SaurJH9_0735.
  4-Methyl-5-(2-phosphooxyethyl)thiazole + 4-Amino-5-hydroxymethyl-2-methylpyrimidine diphosphate => Thiamin monophosphate. 4-Amino-5-hydroxymethyl-2-methylpyrimidine diphosphate + 4-Methyl-5-(2-phosphooxyethyl)thiazole <=> Diphosphate + Thiamin monophosphate (R03223, EC 2.5.1.3). Catalysed by thiamine-phosphate pyrophosphorylase: SaurJH9_2128.
  NAD+ => NADP+. ATP + NAD+ <=> ADP + NADP+ (R00104, EC 2.7.1.23). Catalysed by NAD+ kinase: SaurJH9_1005.
  Dihydrofolate <=> Folate. Dihydrofolate + NAD+ <=> Folate + NADH + H+ (R02235, EC 1.5.1.3). Catalysed by dihydrofolate reductase: SaurJH9_1486.
  Folate => Tetrahydrofolate. Tetrahydrofolate + 2 NAD+ <=> Folate + 2 NADH + 2 H+ (R00937, EC 1.5.1.3). Catalysed by dihydrofolate reductase: SaurJH9_1486.
  Tetrahydrofolate <=> THF-L-glutamate. ATP + Tetrahydrofolate + L-Glutamate <=> ADP + Orthophosphate + THF-L-glutamate (R00942, EC 6.3.2.17). Catalysed by dihydrofolate synthase / folylpolyglutamate synthase: SaurJH9_1720.
  Folate => Tetrahydrofolate. Tetrahydrofolate + 2 NADP+ <=> Folate + 2 NADPH + 2 H+ (R00940, EC 1.5.1.3). Catalysed by dihydrofolate reductase: SaurJH9_1486.
  Dihydrofolate <=> Folate. Dihydrofolate + NADP+ <=> Folate + NADPH + H+ (R02236, EC 1.5.1.3). Catalysed by dihydrofolate reductase: SaurJH9_1486.
  Thiamine => 5-(2-Hydroxyethyl)-4-methylthiazole + 4-Amino-5-hydroxymethyl-2-methylpyrimidine. Thiamine + H2O <=> 4-Amino-5-hydroxymethyl-2-methylpyrimidine + 5-(2-Hydroxyethyl)-4-methylthiazole + H+ (R02133, EC 3.5.99.2). Catalysed by thiaminase (transcriptional activator TenA): SaurJH9_2131.
  4-Amino-5-hydroxymethyl-2-methylpyrimidine => 4-Amino-2-methyl-5-(phosphooxymethyl)pyrimidine. ATP + 4-Amino-5-hydroxymethyl-2-methylpyrimidine <=> ADP + 4-Amino-2-methyl-5-(phosphooxymethyl)pyrimidine (R03471, EC 2.7.1.49). Catalysed by hydroxymethylpyrimidine/phosphomethylpyrimidine kinase: SaurJH9_2130.
  5-(2-Hydroxyethyl)-4-methylthiazole => 4-Methyl-5-(2-phosphooxyethyl)thiazole. ATP + 5-(2-Hydroxyethyl)-4-methylthiazole <=> ADP + 4-Methyl-5-(2-phosphooxyethyl)thiazole (R04448, EC 2.7.1.50). Catalysed by hydroxyethylthiazole kinase: SaurJH9_2129.
  Enzyme N6-(dihydrolipoyl)lysine <=> Enzyme N6-(lipoyl)lysine. Enzyme N6-(dihydrolipoyl)lysine + NAD+ <=> Enzyme N6-(lipoyl)lysine + NADH + H+ (R07618, EC 1.8.1.4). Catalysed by dihydrolipoyl dehydrogenase: SaurJH9_1156, SaurJH9_1577.
  Pyridoxal <=> Pyridoxal phosphate. ATP + Pyridoxal <=> ADP + Pyridoxal phosphate (R00174, EC 2.7.1.35). Catalysed by pyridoxine kinase: SaurJH9_0603.
  L-Methionine => S-Adenosyl-L-methionine. Orthophosphate + Diphosphate + S-Adenosyl-L-methionine <=> ATP + L-Methionine + H2O (R00177, EC 2.5.1.6). Catalysed by S-adenosylmethionine synthetase: SaurJH9_1841.
  Nicotinate => Nicotinate D-ribonucleotide. Nicotinate D-ribonucleotide + Diphosphate + ADP + Orthophosphate <=> Nicotinate + 5-Phospho-alpha-D-ribose 1-diphosphate + ATP + H2O + H+ (R01724, EC 6.3.4.21). Catalysed by nicotinate phosphoribosyltransferase: SaurJH9_1969.
  Pyridoxine <=> Pyridoxine phosphate. ATP + Pyridoxine <=> ADP + Pyridoxine phosphate (R01909, EC 2.7.1.35). Catalysed by pyridoxine kinase: SaurJH9_0603.
  L-Cysteine => [Enzyme]-S-sulfanylcysteine. [Enzyme]-cysteine + L-Cysteine <=> [Enzyme]-S-sulfanylcysteine + L-Alanine (R07460, EC 2.8.1.7). Catalysed by cysteine desulfurase: SaurJH9_1680, SaurJH9_1772.
  Octanoic acid => [Lipoyl-carrier protein E2]-N6-octanoyl-L-lysine. ATP + Octanoic acid + Lipoyl-carrier protein E2 <=> [Lipoyl-carrier protein E2]-N6-octanoyl-L-lysine + AMP + Diphosphate (R12429, EC 6.3.1.20). Catalysed by lipoate---protein ligase: SaurJH9_0376, SaurJH9_1086.
  7,8-Dihydrobiopterin => Tetrahydrobiopterin. Tetrahydrobiopterin + NADP+ <=> 7,8-Dihydrobiopterin + NADPH + H+ (R11765, EC 1.5.1.3). Catalysed by dihydrofolate reductase: SaurJH9_1486.
  THF-polyglutamate <=> THF-polyglutamate. ATP + THF-polyglutamate(n) + L-Glutamate <=> ADP + Orthophosphate + THF-polyglutamate(n+1) (R04241, EC 6.3.2.17). Catalysed by dihydrofolate synthase / folylpolyglutamate synthase: SaurJH9_1720.

This pathway is Biosynthesis of cofactors - Staphylococcus aureus subsp. aureus JH9 (MRSA/VISA).
KEGG pathway saj01240
Class: Pathway map

Modules complete in this genome:
  Riboflavin biosynthesis, plants and bacteria, GTP => riboflavin/FMN/FAD (M00125)
  Tetrahydrofolate biosynthesis, GTP => THF (M00126)
  Adenine ribonucleotide biosynthesis, IMP => ADP,ATP (M00049)
  Pyrimidine ribonucleotide biosynthesis, UMP => UDP/UTP,CDP/CTP (M00052)
  C1-unit interconversion, prokaryotes (M00140)
  Menaquinone biosynthesis, chorismate (+ polyprenyl-PP) => menaquinol (M00116)
  Pantothenate biosynthesis, valine/L-aspartate => pantothenate (M00119)
  Coenzyme A biosynthesis, pantothenate => CoA (M00120)
  Biotin biosynthesis, pimeloyl-ACP/CoA => biotin (M00123)
  Biotin biosynthesis, BioW pathway, pimelate => pimeloyl-CoA => biotin (M00577)
  Lipoic acid biosynthesis, animals and bacteria, octanoyl-ACP => dihydrolipoyl-H => dihydrolipoyl-E2 (M00883)
  Molybdenum cofactor biosynthesis, GTP => molybdenum cofactor (M00880)
  Heme biosynthesis, bacteria, glutamyl-tRNA => coproporphyrin III => heme (M00926)
  Pyridoxal phosphate biosynthesis, R5P + glyceraldehyde-3P + glutamine => pyridoxal-P (M00916)
